Tryptophan metabolism in an organism or community that the file does not name
Subsystem of 1496.2747.PATRIC.KEGGprot.bhi (csbl/cdifficile_diet_interactions), a genome-scale metabolic model of an organism or community that the file does not name. It holds 10 reactions and 11 genes.
The model file names no subsystems; reactions are grouped by the subsystem or pathway that their identifiers have in BiGG, VMH, KEGG or MetaCyc, so a group may be only a fragment of its pathway.
The model names genes by KEGG entries, such as lagg:B0E33_10030. These are probably homologs, not this organism's own genes.

1. Indole Acetamide Hydrolase (rxn38702_c), EC 3.5.1.4
   Indole-3-acetamide + H2O => Indoleacetate + NH3  (cytosol)
   Genes: lagg:B0E33_10030 or fbt:D770_25305 or vei:Veis_0353

2. 3-Indoleacetonitrile aminohydrolase (rxn38356_c), EC 3.5.5.1
   3-Indoleacetonitrile + 2 H2O <=> NH3 + Indoleacetate  (cytosol)
   Genes: lrs:PX52LOC_04805 or cdf:CD630_28420

3. Indole-3-acetaldehyde:NAD+ oxidoreductase (rxn31901_c), EC 1.2.1.3
   Indoleacetaldehyde + H2O + NAD <=> NADH + 2 H+ + Indoleacetate  (cytosol)
   Genes: cdf:CD630_22060

4. 2-Aminomuconate Aminohydrolase (rxn02743_c), EC 3.5.99.5
   o-Aminomuconate + H2O => 4-Oxalocrotonate + NH3  (cytosol)
   Genes: sufl:FIL70_14010 or mau:Micau_4936

5. Arylformamidase (rxn34212_c), EC 3.5.1.9
   N-Formylkynurenine + H2O <=> L-Kynurenine + Formate + H+  (cytosol)
   Genes: pdc:CDIF630_02175

6. Aryl-formylamine amidohydrolase (rxn03362_c), EC 3.5.1.9
   5-Hydroxy-N-formylkynurenine + H2O <=> 5-Hydroxykynurenine + Formate + H+  (cytosol)
   Genes: pdc:CDIF630_02175

7. N-Formylanthranilate amidohydrolase (rxn00729_c), EC 3.5.1.9
   Formylanthranilate + H2O <=> Anthranilate + Formate + H+  (cytosol)
   Genes: pdc:CDIF630_02175

8. Acetyl-CoA:aralkylamine N-acetyltransferase (rxn02084_c), EC 2.3.1.87
   Serotonin + Acetyl-CoA => N-Acetylserotonin + CoA + H+  (cytosol)
   Genes: pprf:DPRO_3122

9. Hydorogen-peroxide:hydrogen-peroxide oxidoreductase (rxn11962_c), EC 1.11.1.21, 1.11.1.6
   2 3-Hydroxyanthranilate + 4 O2 => 2 O2- + Cinnavalininate + 2 H2O2 + 2 H+  (cytosol)
   Genes: rsa:RSal33209_0845

10. 5-Hydroxyindoleacetaldehyde:NAD+ oxidoreductase (rxn33432_c), EC 1.2.1.3
   5-Hydroxyindoleacetaldehyde + H2O + NAD <=> 5-Hydroxyindoleacetate + NADH + 2 H+  (cytosol)
   Genes: cdf:CD630_22060